One subsystem of 1254.353 (emmamglass/ProbioticsAndWomensHealth), a genome-scale metabolic model of Pediococcus acidilactici: 10 reactions and 8 genes.
The model file names no subsystems; reactions are grouped by the subsystem or pathway that their identifiers have in BiGG, VMH, KEGG or MetaCyc, so a group may be only a fragment of its pathway.
Gene identifiers with a prefix, such as paci:A4V11_00520, appear to be sequence matches in KEGG and can belong to other species.

- alpha-Tolualdehyde + NADH + H+ <-> 2-phenylethanol + NAD in the cytosol. Phenylethylalcohol:NAD+ oxidoreductase (EC 1.1.1.1, 1.1.1.90), encoded by paci:A4V11_00520.
- (E)-Cinnamate + NADH + O2 + H+ -> cis-3-(3-Carboxyethenyl)-3,5-cyclohexadiene-1,2-diol + NAD in the cytosol. trans-Cinnamate,NADH:oxygen oxidoreductase (2,3-hydroxylating) (EC 1.14.12.19), encoded by rhod:AOT96_30590.
- Phenylpropanoate + NADH + O2 + H+ -> cis-3-(3-carboxyethyl)-3,5-cyclohexadiene-1,2-diol + NAD in the cytosol. 3-phenylpropanoate,NADH:oxygen oxidoreductase (2,3-hydroxylating) (EC 1.14.12.19), encoded by rhod:AOT96_30590.
- L-Glutamate + Phenylpyruvate <-> 2-Oxoglutarate + L-Phenylalanine in the cytosol. Phenylalanine Transaminase (EC 2.6.1.1, 2.6.1.5, 2.6.1.57), encoded by mdv:C5Q96_00430.
- O2 + L-Phenylalanine -> 2-Phenylacetamide + H2O + CO2 in the cytosol. L-Phenylalanine:oxygen 2-oxidoreductase (decarboxylating) (EC 1.11.1.21, 1.11.1.7, 1.13.12.9), no gene assigned.
- 2-Phenylacetamide + H2O + H+ <-> PACT + NH3 in the cytosol. 2-phenylacetamide amidohydrolase (EC 3.5.1.4), encoded by lagg:B0E33_10030 or paci:A4V11_10085 or vei:Veis_0353.
- ATP + CoA + PACT -> Phenylacetyl-CoA + PPi + AMP + 2 H+ in the cytosol. Phenylacetate-Coa Ligase (EC 6.2.1.30), encoded by dwd:DSCW_47150.
- (3S)-3-Hydroxyadipyl-CoA <-> 5-Carboxy-2-pentenoyl-CoA + H2O in the cytosol. 2,3-Dehydroadipyl-Coa Hydratase (EC 4.2.1.17), encoded by dex:HWD60_13890.
- Acetyl-CoA + Succinyl-CoA <-> 3-Oxoadipyl-CoA + CoA in the cytosol. Succinyl-CoA:acetyl-CoA C-acyltransferase (EC 2.3.1.-, 2.3.1.16, 2.3.1.174), no gene assigned.
- (3S)-3-Hydroxyadipyl-CoA + NAD <-> NADH + H+ + 3-Oxoadipyl-CoA in the cytosol. (S)-3-hydroxyacyl-CoA:NAD+ oxidoreductase (EC 1.1.1.157, 1.1.1.35), no gene assigned.

Genes: lagg:B0E33_10030, paci:A4V11_10085, vei:Veis_0353, paci:A4V11_00520, dwd:DSCW_47150, rhod:AOT96_30590, mdv:C5Q96_00430, dex:HWD60_13890

Subsystem: Phenylalanine metabolism